Generated from BioCyc Pathway/Genome Database (eriwitt/HelpColForPTools): L-valine biosynthesis
Organism: an organism or community that the file does not name
4 reactions and 5 genes.

1. (S)-2-acetolactate pyruvate-lyase (carboxylating), EC 2.2.1.6
   H+ + 2 pyruvate => (S)-2-acetolactate + CO2  (CCO-CYTOSOL)
   Genes: (Swol_2145) or (Swol_2146)

2. (R)-2,3-Dihydroxy-3-methylbutanoate:NADP+ oxidoreductase (isomerizing), EC 1.1.1.86
   (S)-2-acetolactate + NADPH + H+ => (2R)-2,3-dihydroxy-3-methylbutanoate + NADP+  (CCO-CYTOSOL)
   Genes: Swol_2144

3. (R)-2,3-Dihydroxy-3-methylbutanoate hydro-lyase, EC 4.2.1.9
   (2R)-2,3-dihydroxy-3-methylbutanoate => 3-methyl-2-oxobutanoate + H2O  (CCO-CYTOSOL)
   Genes: Swol_2147

4. L-Valine:2-oxoglutarate aminotransferase, EC 2.6.1.42
   L-glutamate + 3-methyl-2-oxobutanoate => L-valine + 2-oxoglutarate  (CCO-CYTOSOL)
   Genes: Swol_2148

Genes: Swol_2148, Swol_2144, Swol_2145, Swol_2146, Swol_2147